Path2Models BMID000000142479: Carbon fixation pathways in prokaryotes
Organism: Escherichia coli NA114
28 reactions and 86 genes.
The model assigns no subsystems; reactions are grouped by the KEGG pathway of their KEGG reaction, so a group may be only a fragment of its pathway. Arrows are two-way because the pipeline did not curate directions.

1. Succinate:CoA ligase (ADP-forming) (MNXR4958_i), EC 6.2.1.4, 6.2.1.5
   ADP + phosphate + succinyl-CoA(5-) <-> CoA + succinate(2-) + ATP  (intracellular)
   Genes: ECNA114_0663 or ECNA114_0664 or ECNA114_4220 or ECNA114_4221

2. Succinate:(acceptor) oxidoreductase (MNXR55430_i), EC 1.3.5.1, 1.3.99.1
   H(+) + succinate(2-) + FAD <-> H(+) + FADH2 + fumarate(2-)  (intracellular)
   Genes: ECNA114_0657 or ECNA114_0658 or ECNA114_0659 or ECNA114_0660 or ECNA114_4371 or ECNA114_4372 or ECNA114_4373 or ECNA114_4374

3. (S)-malate hydro-lyase (fumarate-forming) (MNXR2338_i), EC 4.2.1.2
   H2O + fumarate(2-) <-> (S)-malate  (intracellular)
   Genes: ECNA114_1658 or ECNA114_1659 or ECNA114_4303 or MetaCyc_GI9U_1684_MONOMER or MetaCyc_GI9U_1685_MONOMER or MetaCyc_GI9U_4411_MONOMER

4. (S)-malate:NAD+ oxidoreductase (MNXR3464_i), EC 1.1.1.299, 1.1.1.37, 1.1.1.38
   H(+) + NADH(2-) + oxaloacetate <-> NAD(+) + (S)-malate  (intracellular)
   Genes: ECNA114_3308 or MetaCyc_GI9U_752_MONOMER or MetaCyc_GI9U_3166_MONOMER or MetaCyc_GI9U_3378_MONOMER

5. succinyl-CoA:malate CoA-transferase (MNXR14596_i), EC 2.8.3.-
   succinyl-CoA(5-) + (S)-malate <-> (S)-malyl-CoA + succinate(2-)  (intracellular)
   Genes: ECNA114_0663 or ECNA114_0664 or ECNA114_4220 or ECNA114_4221

6. (S)-3-Hydroxybutanoyl-CoA:NAD+ oxidoreductase (MNXR2899_i), EC 1.1.1.157, 1.1.1.211, 1.1.1.35
   H(+) + NADH(2-) + acetoacetyl-CoA(4-) <-> (S)-3-hydroxybutanoyl-CoA(4-) + NAD(+)  (intracellular)
   Genes: ECNA114_2432 or ECNA114_4155

7. (S)-3-Hydroxybutanoyl-CoA hydro-lyase (MNXR1863_i), EC 4.2.1.-, 4.2.1.116, 4.2.1.17, 4.2.1.55
   H2O + crotonoyl-CoA(4-) <-> (S)-3-hydroxybutanoyl-CoA(4-)  (intracellular)
   Genes: ECNA114_2432 or ECNA114_4155

8. 5-methyltetrahydrofolate:NAD+ oxidoreductase (MNXR3644_i), EC 1.5.1.20
   H(+) + NADH(2-) + (6R)-5,10-methylenetetrahydrofolate <-> 5-methyltetrahydrofolate(2-) + NAD(+)  (intracellular)
   Genes: ECNA114_4082 or MetaCyc_GI9U_4184_MONOMER

9. isocitrate hydro-lyase (cis-aconitate-forming) (MNXR30609_i), EC 4.2.1.3
   H2O + cis-aconitate(3-) <-> isocitrate(3-)  (intracellular)
   Genes: ECNA114_0110 or ECNA114_0703 or ECNA114_1467

10. Isocitrate:NADP+ oxidoreductase (decarboxylating) (MNXR31729_i), EC 1.1.1.42
   CO(2) + 2-oxoglutarate + NADPH <-> NADP(+) + isocitrate(3-)  (intracellular)
   Genes: ECNA114_1194

11. 3-hydroxypropionate:NADP+ oxidoreductase (MNXR8993_i), EC 1.1.1.-, 1.1.1.298
   H(+) + 3-oxopropanoate + NADPH <-> NADP(+) + 3-hydroxypropanoate  (intracellular)
   Genes: ECNA114_1620 or ECNA114_1079

12. 5,10-methylenetetrahydrofolate:NADP+ oxidoreductase (MNXR3642_i), EC 1.5.1.5
   (6R)-5,10-methylenetetrahydrofolate + NADP(+) <-> (6R)-5,10-methenyltetrahydrofolate + NADPH  (intracellular)
   Genes: ECNA114_1437 or MetaCyc_GI9U_1461_MONOMER

13. 5,10-Methenyltetrahydrofolate 5-hydrolase (decyclizing) (MNXR3641_i), EC 3.5.4.9, 6.3.4.3
   H2O + (6R)-5,10-methenyltetrahydrofolate <-> H(+) + 10-formyltetrahydrofolate(2-)  (intracellular)
   Genes: ECNA114_1437

14. Formate:tetrahydrofolate ligase (ADP-forming) (MNXR2319_i), EC 3.5.4.9, 6.3.4.3
   ATP + formate + (6S)-5,6,7,8-tetrahydrofolate <-> 10-formyltetrahydrofolate(2-) + ADP + phosphate  (intracellular)
   Genes: ECNA114_1896 or ECNA114_2574 or ECNA114_3416

15. formate:NADP+ oxidoreductase (MNXR6148_i), EC 1.2.1.2, 1.2.1.43
   formate + NADP(+) <-> CO(2) + NADPH  (intracellular)
   Genes: ECNA114_36471 or ECNA114_3648 or ECNA114_3649 or ECNA114_3992 or ECNA114_3993 or ECNA114_3994 or ECNA114_39941 or ECNA114_4260 or ECNA114_42601

16. phosphate:oxaloacetate carboxy-lyase (adding phosphate;phosphoenolpyruvate-forming) (MNXR4381_i), EC 4.1.1.31
   H(+) + oxaloacetate + phosphate <-> CO(2) + H2O + phosphoenolpyruvate  (intracellular)
   Genes: ECNA114_4096 or ECNA114_3511

17. pyruvate:ferredoxin 2-oxidoreductase (CoA-acetylating) (MNXR56605_i), EC 1.2.7.-, 1.2.7.1
   H(+) + CO(2) + reduced ferredoxin + acetyl-CoA(4-) <-> CoA + oxidized ferredoxin + pyruvate  (intracellular)
   Genes: ECNA114_0106 or ECNA114_0107 or ECNA114_0108 or ECNA114_0765 or ECNA114_0935 or ECNA114_4091 or ECNA114_4219 or ECNA114_4345 or ECNA114_1540

18. 2-oxoglutarate:ferredoxin oxidoreductase (decarboxylating) (MNXR3972_i), EC 1.2.7.3
   2 H(+) + CO(2) + 2 reduced ferredoxin + succinyl-CoA(5-) <-> CoA + 2 oxidized ferredoxin + 2-oxoglutarate  (intracellular)
   Genes: ECNA114_0108 or ECNA114_0661 or ECNA114_0662 or ECNA114_4217 or ECNA114_4218 or ECNA114_4219

19. ATP:pyruvate,water phosphotransferase (MNXR4414_i), EC 2.7.9.2
   H2O + pyruvate + ATP <-> 2 H(+) + AMP + phosphoenolpyruvate + phosphate  (intracellular)
   Genes: ECNA114_1749 or ECNA114_1723 or ECNA114_1902 or MetaCyc_GI9U_1779_MONOMER

20. citrate hydro-lyase (cis-aconitate-forming) (MNXR443_i), EC 4.2.1.3, 4.2.1.4
   H2O + cis-aconitate(3-) <-> citrate  (intracellular)
   Genes: ECNA114_0110 or ECNA114_0703 or ECNA114_1467 or MetaCyc_GI9U_110_MONOMER or MetaCyc_GI9U_1492_MONOMER

21. acetyl-CoA:oxaloacetate C-acetyltransferase [(pro-S)-carboxymethyl-forming, ADP-phosphorylating] (MNXR389_i), EC 2.3.3.8, 4.1.3.6
   CoA + citrate + ATP <-> acetyl-CoA(4-) + oxaloacetate + ADP + phosphate  (intracellular)
   Genes: ECNA114_0656 or ECNA114_0557 or ECNA114_0558 or ECNA114_0559

22. Acetate:CoA ligase (AMP-forming) (MNXR453_i), EC 6.2.1.1
   diphosphate(3-) + AMP + acetyl-CoA(4-) <-> CoA + acetate + ATP  (intracellular)
   Genes: ECNA114_4245 or MetaCyc_GI9U_4351_MONOMER

23. ATP:acetate phosphotransferase (MNXR390_i), EC 2.7.2.1, 2.7.2.15
   acetyl phosphate(2-) + ADP <-> acetate + ATP  (intracellular)
   Genes: ECNA114_2387 or MetaCyc_GI9U_2431_MONOMER

24. Acetyl-CoA:acetyl-CoA C-acetyltransferase (MNXR341_i), EC 2.3.1.16, 2.3.1.9
   CoA + acetoacetyl-CoA(4-) <-> 2 acetyl-CoA(4-)  (intracellular)
   Genes: ECNA114_2317 or ECNA114_2904

25. acetyl-CoA:phosphate acetyltransferase (MNXR4502_i), EC 2.3.1.8
   CoA + acetyl phosphate(2-) <-> acetyl-CoA(4-) + phosphate  (intracellular)
   Genes: ECNA114_2388 or ECNA114_2524 or MetaCyc_GI9U_2432_MONOMER or MetaCyc_GI9U_2576_MONOMER

26. Acetyl-CoA:carbon-dioxide ligase (ADP-forming) (MNXR358_i), EC 6.4.1.2
   H(+) + malonyl-CoA(5-) + ADP + phosphate <-> acetyl-CoA(4-) + ATP + bicarbonate  (intracellular)
   Genes: ECNA114_0175 or ECNA114_2406 or ECNA114_3326 or ECNA114_3327

27. (R)-Methylmalonyl-CoA CoA-carbonylmutase (MNXR3604_i), EC 5.4.99.2
   succinyl-CoA(5-) <-> (R)-methylmalonyl-CoA(5-)  (intracellular)
   Genes: ECNA114_2960

28. 3-Hydroxypropionyl-CoA hydro-lyase (MNXR4458_i), EC 4.2.1.116, 4.2.1.17
   H2O + acryloyl-CoA(4-) <-> 3-hydroxypropanoyl-CoA(4-)  (intracellular)
   Genes: ECNA114_2432 or ECNA114_4155